One subsystem of AGORA2 Streptococcus thermophilus LMG 18311, a genome-scale metabolic model of Streptococcus thermophilus LMG 18311, version 2.01: 24 reactions and 30 genes.

reaction | equation | compartment | EC | gene rule | PMID
O-Acetyl-L-homoserine acetate-lyase | O-Acetyl-L-homoserine + Reduced thioredoxin + thiosulfate(2-) <=> Acetate + H+ + L-homocysteine + Sulfite + Oxidized thioredoxin | cytosol | 2.5.1.49 | 264199.4.peg.979 | -
cysteine synthase (Thiosulfate) | O-Acetyl-L-serine + Reduced thioredoxin + thiosulfate(2-) <=> Acetate + L-cysteine + H+ + Sulfite + Oxidized thioredoxin | cytosol | 2.5.1.47 | 264199.4.peg.374 or 264199.4.peg.841 | -
Cysteine Desulfhydrase | L-cysteine + H2O => Hydrogen sulfide + Ammonium + Pyruvate | cytosol | 4.4.1.1 | 264199.4.peg.842 | -
O-acetylhomoserine (thiol)-lyase | O-Acetyl-L-homoserine + Hydrogen sulfide => Acetate + H+ + L-homocysteine | cytosol | 2.5.1.49 | 264199.4.979.peg | -
Adenosylhomocysteinase | S-Adenosyl-L-homocysteine + H2O <=> Adenosine + L-homocysteine | cytosol | 3.3.1.1 | 264199.4.peg.299 | -
Cystathionine Beta-Synthase | L-homocysteine + L-serine => L-cystathionine + H2O | cytosol | 4.2.1.22 | 264199.4.374_5.peg or 264199.4.841_8.peg | -
Cystathionine G-Lyase | L-cystathionine + H2O => 2-Oxobutanoate + L-cysteine + Ammonium | cytosol | 4.4.1.1 | 264199.4.peg.842 | -
O-Acetyl-L-homoserine succinate-lyase (adding cysteine) | O-Acetyl-L-homoserine + L-cysteine => Acetate + L-cystathionine + H+ | cytosol | 2.5.1.48 | 264199.4.359.peg | -
cystathionine b-lyase | L-cystathionine + H2O => L-homocysteine + Ammonium + Pyruvate | cytosol | 4.4.1.8 | 264199.4.360_12.peg | -
homocysteine S-methyltransferase | S-Adenosyl-L-methionine + L-homocysteine => S-Adenosyl-L-homocysteine + H+ + L-methionine | cytosol | 2.1.1.10 | 264199.4.591.peg | -
Methyltransferase | 5 Methyltetrahydropteroyltri L glutamate + S-Adenosyl-L-homocysteine + H+ <=> S-Adenosyl-L-methionine + Tetrahydropteroyltri L glutamate | cytosol | 2.1.1.- | (264199.4.peg.1955 and 264199.4.peg.1956) or 264199.4.peg.781 or 264199.4.peg.899 | -
S-adenosylhomocysteine nucleosidase reversible | S-Adenosyl-L-homocysteine + H2O <=> Adenine + S-Ribosyl-L-homocysteine | cytosol | 3.2.2.9 | 264199.4.peg.569 | -
S-ribosylhomocysteine cleavage enzyme | S-Ribosyl-L-homocysteine => 4,5-dihydroxy-2,3-pentanedione + L-homocysteine | cytosol | 4.4.1.21 | 264199.4.peg.400 | -
5 methyltetrahydropteroyltriglutamate homocysteine S methyltransferase | 5 Methyltetrahydropteroyltri L glutamate + L-homocysteine => L-methionine + Tetrahydropteroyltri L glutamate | cytosol | 2.1.1.14 | 264199.4.781_18.peg | -
Methionine Adenosyltransferase | ATP + H2O + L-methionine => S-Adenosyl-L-methionine + phosphate + Diphosphate | cytosol | 2.5.1.6 | 264199.4.peg.1154 | -
L-methionine-S-oxide reductase, reversible | L-Methionine Sulfoxide + Reduced thioredoxin <=> H2O + L-methionine + Oxidized thioredoxin | cytosol | 1.8.4.13, 1.8.4.14 | 264199.4.peg.1330 or 264199.4.peg.1606 | -
O-succinylhomoserine lyase reversible | L-cysteine + O-Succinyl-L-homoserine <=> L-cystathionine + H+ + Succinate | cytosol | 4.2.99.9 | 264199.4.peg.359 | -
cysteine synthase | O-Acetyl-L-serine + Hydrogen sulfide => Acetate + L-cysteine + H+ | cytosol | 2.5.1.47 | 264199.4.374_5.peg or 264199.4.841_8.peg | -
O-succinylhomoserine lyase (H2S), irreversible | Hydrogen sulfide + O-Succinyl-L-homoserine => H+ + L-homocysteine + Succinate | cytosol | 4.2.99.9 | 264199.4.peg.359 | -
homoserine O-succinyltransferase | L-homoserine + Succinyl-CoA => CoA + O-Succinyl-L-homoserine | cytosol | 2.3.1.46 | 264199.4.1204.peg | -
O-succinylhomoserine lyase (elimination) | H2O + O-Succinyl-L-homoserine => 2-Oxobutanoate + H+ + Ammonium + Succinate | cytosol | - | 264199.4.peg.359 | -
Serine acetyltransferase (EC 2.3.1.30) | Acetyl-CoA + L-serine => O-Acetyl-L-serine + CoA | cytosol | 2.3.1.30 | 264199.4.1081_1.peg or 264199.4.1819_3.peg or 264199.4.843_1.peg or 264199.4.86_1.peg | -
2-keto-4-methylthiobutyrate transamination | 2-keto-4-methylthiobutyrate + L-glutamate => 2-Oxoglutarate + L-methionine | cytosol | 2.6.1.5, 2.6.1.57 | 264199.4.peg.466 | -
L-Serine Ammonia-Lyase Ec:4.3.1.17 | L-serine => Ammonium + Pyruvate | cytosol | 4.3.1.17 | 264199.4.peg.1300 and 264199.4.peg.1301 | -

Subsystem: Methionine and cysteine metabolism